Vitamin B2 metabolism in Klebsiella pneumoniae subsp pneumoniae KPNIH12
Subsystem of AGORA2 Klebsiella pneumoniae subsp pneumoniae KPNIH12, a genome-scale metabolic model of Klebsiella pneumoniae subsp pneumoniae KPNIH12, version 2.01. It holds 16 reactions and 23 genes.
Reactions are grouped by the subsystem they have in other AGORA2 strains.

1. 3,4-Dihydroxy-2-butanone-4-phosphate synthase (DB4PS), EC 4.1.99.12
   D-ribulose 5-phosphate(2-) => 3,4-dihydroxy-2-butanone 4-phosphate + Formate + H+  (cytoplasm)
   Genes: 1128946.3."3835_6.peg or 1128946.3.99_6".peg
   MetaNetX MNXR26412

2. riboflavin synthase (RBFSa), EC 2.5.1.9
   4-(1-D-Ribitylamino)-5-aminouracil + 3,4-dihydroxy-2-butanone 4-phosphate => 6,7-Dimethyl-8-(1-D-ribityl)lumazine + 2 H2O + phosphate  (cytoplasm)
   Genes: 1128946.3.822_8.peg
   MetaNetX MNXR82301

3. riboflavin synthase (RBFSb), EC 2.5.1.9
   2 6,7-Dimethyl-8-(1-D-ribityl)lumazine => 4-(1-D-Ribitylamino)-5-aminouracil + Riboflavin  (cytoplasm)
   Genes: 1128946.3.1203_10.peg
   MetaNetX MNXR84099

4. CTP:riboflavin 5-phosphotransferase (RBF5PT)
   CTP + Riboflavin <=> CDP + FMN + H+  (cytoplasm)
   Genes: WP_002917950.1

5. Acid Phosphatase (FMN) (ACP1_FMN_), EC 3.1.3.2
   FMN + H2O => phosphate + Riboflavin  (cytoplasm)
   Genes: WP_002895889.1 or WP_004151530.1
   MetaNetX MNXR68280

6. Riboflavin Kinase (RBFK), EC 2.7.1.26
   ATP + Riboflavin => ADP + FMN + H+  (cytoplasm)
   Genes: 1128946.3.2309_19_17.peg
   KEGG R00549; MetaNetX MNXR103429

7. FMN Adenylyltransferase (FMNAT), EC 2.7.7.2
   ATP + FMN + H+ => FAD + Diphosphate  (cytoplasm)
   Genes: 1128946.3.2309_19_17.peg
   Rhea 17240; KEGG R00161; MetaNetX MNXR95501

8. FMN reductase (FMNRx), EC 1.5.1.29
   FMN + H+ + NADH => Reduced FMN + NAD+  (cytoplasm)
   Genes: WP_002898812.1 or KPNIH12_RS13805
   MetaNetX MNXR69003

9. diaminohydroxyphosphoribosylaminopryrimidine deaminase (25drapp) (DHPPDA2), EC 3.5.4.26
   2,5-Diamino-6-(ribosylamino)-4-(3H)-pyrimidinone 5-phosphate + H2O + H+ => 5-Amino-6-(5-phosphoribosylamino)uracil + Ammonium  (cytoplasm)
   Genes: 1128946.3.823_2_5.peg

10. 5-amino-6-(5-phosphoribosylamino)uracil reductase (APRAUR), EC 1.1.1.193
   5-Amino-6-(5-phosphoribosylamino)uracil + H+ + NADPH => 5-Amino-6-(5-phosphoribitylamino)uracil + NADP+  (cytoplasm)
   Genes: 1128946.3.823_2_5.peg
   MetaNetX MNXR745

11. pyrimidine phosphatase (PMDPHT), EC 3.1.3.-
   5-Amino-6-(5-phosphoribitylamino)uracil + H2O => 4-(1-D-Ribitylamino)-5-aminouracil + phosphate  (cytoplasm)
   Genes: WP_002911505.1
   MetaNetX MNXR4352

12. Ferroxidase (FERO), EC 1.16.3.1
   4 Fe2+ + 4 H+ + O2 => 4 Fe3+ + 2 H2O  (cytoplasm)
   Genes: KPNIH12_RS19580
   MetaNetX MNXR2250

13. GTP cyclohydrolase II (GTPCII), EC 3.5.4.25
   GTP + 3 H2O => 2,5-Diamino-6-hydroxy-4-(5-phosphoribosylamino)-pyrimidine + Formate + 2 H+ + Diphosphate  (cytoplasm)
   Genes: 1128946.3.3835_6.peg
   MetaNetX MNXR2835

14. diaminohydroxyphosphoribosylaminopyrimidine deaminase (DHPPDA), EC 3.5.4.26
   2,5-Diamino-6-hydroxy-4-(5-phosphoribosylamino)-pyrimidine + H2O + H+ => 5-Amino-6-(5-phosphoribosylamino)uracil + Ammonium  (cytoplasm)
   Genes: (KPNIH12_RS23430 and (KPNIH12_RS23430 or WP_004152032.1)) or KPNIH12_RS09590 or WP_002905525.1
   MetaNetX MNXR82287

15. GTP diphosphokinase (GTPDPK), EC 2.7.6.5
   ATP + GTP => AMP + Guanosine 3-diphosphate 5-triphosphate + H+  (cytoplasm)
   Genes: KPNIH12_RS25465 or KPNIH12_RS05080
   MetaNetX MNXR69192

16. 5-Nucleotidase (dTMP) (NTD5_a), EC 3.1.3.35, 3.1.3.5, 3.1.3.89
   H2O + NMN => phosphate + N-Ribosylnicotinamide  (cytoplasm)
   Genes: KPNIH12_RS23895 or KPNIH12_RS10235 or KPNIH12_RS11605
   MetaNetX MNXR15016